Stanieria-Cyanosphaera (paromita98/RECONSTRUCTION-OF-GENOME-SCALE-METABOLIC-MODEL): D-fructuronate degradation
Organism: Stanieria cyanosphaera
5 reactions.

- ATP + 2-keto-3-deoxygluconate => H+ + ADP + 2-Keto-3-deoxy-6-phosphogluconate in the cytosol. ATP:2-dehydro-3-deoxy-D-gluconate 6-phosphotransferase (EC 2.7.1.178, 2.7.1.45), no gene assigned.
- 2-Keto-3-deoxy-6-phosphogluconate <=> Pyruvate + Glyceraldehyde3-phosphate in the cytosol. 2-dehydro-3-deoxy-D-gluconate-6-phosphate D-glyceraldehyde-3-phosphate-lyase (EC 4.1.2.55, 4.1.2.14), no gene assigned.
- 2-Dehydro-3-deoxy-D-galactonate 6-phosphate <=> Pyruvate + Glyceraldehyde3-phosphate in the cytosol. 2-dehydro-3-deoxy-D-galactonate-6-phosphate D-glyceraldehyde-3-phosphate-lyase (pyruvate-forming) (EC 4.1.2.55, 4.1.2.14), no gene assigned.
- (2R)-2-hydroxy-4-oxopentanedioate <=> Pyruvate + Glyoxalate in the cytosol. D-4-Hydroxy-2-oxoglutarate glyoxylate-lyase (EC 4.1.2.55, 4.1.2.14), no gene assigned.
- ATP + 2-keto-3-deoxygluconate => H+ + ADP + 2-Dehydro-3-deoxy-D-galactonate 6-phosphate in the cytosol. ATP:2-dehydro-3-deoxy-D-gluconate 6-phosphotransferase (EC 2.7.1.178, 2.7.1.45), no gene assigned.